A KEGG organism pathway
Organism: Acidiphilium multivorum (Prokaryotes > Bacteria > Alphaproteobacteria > Acidiphilium)
Projected from a reference pathway through KEGG orthologs, so not all of it need apply to this organism.
Only part of this genome's gene assignments is listed here.

Reaction sequence 1
1) Sulfate => Adenylyl sulfate. ATP + Sulfate <=> Diphosphate + Adenylyl sulfate (R00529, EC 2.7.7.4). Catalysed by bifunctional enzyme CysN/CysC: cysN_cysC (ACMV_13650); sulfate adenylyltransferase subunit 2: cysD (ACMV_13640).
2) Adenylyl sulfate => 3'-Phosphoadenylyl sulfate. ATP + Adenylyl sulfate <=> ADP + 3'-Phosphoadenylyl sulfate (R00509, EC 2.7.1.25). Catalysed by bifunctional enzyme CysN/CysC: cysN_cysC.
3) 3'-Phosphoadenylyl sulfate => Sulfite. Thioredoxin + 3'-Phosphoadenylyl sulfate <=> Thioredoxin disulfide + Sulfite + Adenosine 3',5'-bisphosphate (R02021, EC 1.8.4.8). Catalysed by phosphoadenosine phosphosulfate reductase: cysH (ACMV_31320).
4) Sulfite => Hydrogen sulfide. Hydrogen sulfide + 3 NADP+ + 3 H2O <=> Sulfite + 3 NADPH + 3 H+ (R00858, EC 1.8.1.2). Catalysed by sulfite reductase (NADPH) flavoprotein alpha-component: cysJ (ACMV_31330); sulfite reductase (NADPH) hemoprotein beta-component: cysI (ACMV_31310).

Further reactions
  Thiosulfate => Sulfate. Thiosulfate + 5 H2O + 8 Ferricytochrome c <=> 2 Sulfate + 8 Ferrocytochrome c + 10 H+ (R10151). Catalysed by L-cysteine S-thiosulfotransferase: ACMV_33890; S-disulfanyl-L-cysteine oxidoreductase SoxD: soxD (ACMV_33880).
  Hydrogen sulfide => L-Cysteine. O-Acetyl-L-serine + Hydrogen sulfide <=> L-Cysteine + Acetate (R00897, EC 2.5.1.47). Catalysed by cysteine synthase: ACMV_15350, ACMV_26190, cysK (ACMV_28850).

This pathway is Sulfur cycle - Acidiphilium multivorum.
KEGG pathway amv01320
Class: Pathway map

Modules complete in this genome
  Cysteine biosynthesis, serine => cysteine (M00021)
  Assimilatory sulfate reduction, sulfate => H2S (M00176)
  Sulfur oxidation, SOX system, thiosulfate => sulfate (M00595)
